One subsystem of AGORA2 Escherichia coli DEC10F, a genome-scale metabolic model of Escherichia coli DEC10F, version 2.01: 5 reactions and 6 genes.

1. 6-phospho-3-hexuloisomerase, EC 5.3.1.27
   D-arabino-6-Phospho-hex-3-ulose <=> D-Fructose 6-phosphate  (cytosol)
   Genes: BD14_RS02540 or WP_001149582.1
   MetaNetX MNXR85335

2. alpha,beta-Dihydroxyethyl-TPP:formaldehyde glycolaldehydetransferase
   alpha,beta-Dihydroxyethyl-ThDP + formaldehyde <=> glycerone + H+ + Thiamine diphosphate  (cytosol)
   Genes: WP_000006806.1

3. D-Xylulose-5-phosphate:formaldehyde glycolaldehydetransferase
   formaldehyde + D-xylulose 5-phosphate(2-) <=> glycerone + Glyceraldehyde 3-phosphate  (cytosol)
   Genes: WP_000006806.1

4. formaldehyde dehydrogenase, EC 1.1.1, 1.1.1.284
   hydroxymethylglutathione + NAD+ <=> S-formylglutathionate(1-) + H+ + NADH  (cytosol)
   Genes: BD14_RS23300 or WP_000842102.1
   MetaNetX MNXR2062

5. S-(hydroxymethyl)glutathione:NADP+ oxidoreductase, EC 1.1.1.284
   S-(hydroxymethyl)glutathione(1-) + NADP+ <=> S-formylglutathionate(1-) + H+ + NADPH  (cytosol)
   Genes: WP_000646160.1 or (BD14_RS23300 or WP_000842102.1)
   MetaNetX MNXR8605

Subsystem: Methane metabolism